Pyrimidine metabolism in Corynebacterium jeikeium K411
Subsystem of KBase model GCF_000006605.1, a genome-scale metabolic model of Corynebacterium jeikeium K411. It holds 28 reactions and 27 genes.
The model file names no subsystems; reactions are grouped by the subsystem or pathway that their identifiers have in BiGG, VMH, KEGG or MetaCyc, so a group may be only a fragment of its pathway.

- H2O + dCMP → Phosphate + Deoxycytidine in the cytosol. 2'-Deoxycytidine 5'-monophosphate phosphohydrolase (EC 3.1.3.-, 3.1.3.5), encoded by JK_RS05395.
- PRPP + Orotate → PPi + H+ + Orotidylic acid in the cytosol. Orotidine-5'-phosphate:diphosphate phospho-alpha-D-ribosyl-transferase (EC 2.4.2.10), encoded by JK_RS01090.
- H+ + Orotidylic acid → CO2 + UMP in the cytosol. orotidine-5'-phosphate carboxy-lyase (UMP-forming) (EC 4.1.1.23), encoded by JK_RS05280.
- H2O + UMP → Phosphate + Uridine in the cytosol. Uridine 5'-monophosphate phosphohydrolase (EC 3.1.3.5), encoded by JK_RS05395.
- ATP + H+ + UMP → ADP + UDP in the cytosol. ATP:UMP phosphotransferase (EC 2.7.4.14, 2.7.4.22, 2.7.4.4), no gene assigned.
- H2O + S-Dihydroorotate ⇌ H+ + N-Carbamoyl-L-aspartate in the cytosol. (S)-Dihydroorotate amidohydrolase (EC 3.5.2.3), encoded by JK_RS05295.
- H2O + CMP → Phosphate + Cytidine in the cytosol. Cytidine-5'-monophosphate phosphohydrolase (EC 3.1.3.5, 3.1.3.91), encoded by JK_RS05395.
- H2O + 2 ATP + L-Glutamine + H2CO3 → 2 ADP + Phosphate + L-Glutamate + 2 H+ + Carbamoylphosphate in the cytosol. hydrogen-carbonate:L-glutamine amido-ligase (ADP-forming, carbamate-phosphorylating) (EC 6.3.5.5), encoded by JK_RS05290 and JK_RS05285.
- L-Aspartate + Carbamoylphosphate → Phosphate + H+ + N-Carbamoyl-L-aspartate in the cytosol. Carbamoyl-phosphate:L-aspartate carbamoyltransferase (EC 2.1.3.2), encoded by JK_RS05300.
- ATP + UDP ⇌ ADP + UTP in the cytosol. ATP:UDP phosphotransferase (EC 2.7.4.6), encoded by JK_RS02910.
- H2O + ATP + L-Glutamine + UTP → ADP + Phosphate + L-Glutamate + CTP + 2 H+ in the cytosol. UTP:L-glutamine amido-ligase (ADP-forming) (EC 6.3.4.2), encoded by JK_RS04540.
- ATP + NH3 + UTP ⇌ ADP + Phosphate + CTP + 2 H+ in the cytosol. UTP:ammonia ligase(ADP-forming) (EC 6.3.4.2), encoded by JK_RS04540.
- ATP + CDP ⇌ ADP + CTP in the cytosol. ATP:CDP phosphotransferase (EC 2.7.4.6), encoded by JK_RS02910.
- ATP + CMP + H+ → ADP + CDP in the cytosol. ATP:CMP phosphotransferase (EC 2.7.4.14, 2.7.4.25), no gene assigned.
- CDP + trdrd → H2O + dCDP + trdox in the cytosol. 2'-Deoxycytidine diphosphate:oxidized-thioredoxin 2'-oxidoreductase (EC 1.17.4.1), encoded by JK_RS01155 and JK_RS01150 and JK_RS02480 and JK_RS02490 and JK_RS02475.
- ATP + dCDP ⇌ ADP + dCTP in the cytosol. ATP:dCDP phosphotransferase (EC 2.7.4.6), encoded by JK_RS02910.
- NADPH + H+ + trdox ⇌ NADP + trdrd in the cytosol. NADPH:oxidized-thioredoxin oxidoreductase (EC 1.6.4.5, 1.8.1.9), encoded by JK_RS10700 and JK_RS00245.
- UDP + trdrd → H2O + dUDP + trdox in the cytosol. 2'-Deoxyuridine 5'-diphosphate:oxidized-thioredoxin 2'-oxidoreductase (EC 1.17.4.1), encoded by JK_RS01155 and JK_RS01150 and JK_RS02480 and JK_RS02490 and JK_RS02475.
- ATP + dUDP ⇌ ADP + dUTP in the cytosol. ATP:dUDP phosphotransferase (EC 2.7.4.6), encoded by JK_RS02910.
- H2O + dUTP → PPi + 2 H+ + dUMP in the cytosol. dUTP nucleotidohydrolase (EC 3.6.1.19, 3.6.1.23), encoded by JK_RS05620.
- H2O + dUMP → Phosphate + Deoxyuridine in the cytosol. 2'-Deoxyuridine 5'-monophosphate phosphohydrolase (EC 3.1.3.5), encoded by JK_RS05395.
- Phosphate + Deoxyuridine ⇌ Uracil + deoxyribose-1-phosphate in the cytosol. deoxyuridine:orthophosphate 2-deoxy-D-ribosyltransferase (EC 2.4.2.1, 2.4.2.23, 2.4.2.3), encoded by JK_RS08545.
- Uracil + ribose-5-phosphate → H2O + Pseudouridine 5'-phosphate in the cytosol. uracil hydro-lyase (adding D-ribose 5-phosphate;pseudouridine-5'-phosphate-forming) (EC 3.2.-.-, 4.2.1.70), encoded by JK_RS08945 or (JK_RS09570 and JK_RS04570 and JK_RS03990 and JK_RS07165).
- Uracil + PRPP → PPi + H+ + UMP in the cytosol. UMP:diphosphate phospho-alpha-D-ribosyltransferase (EC 2.4.2.9), encoded by JK_RS08555 and JK_RS05305.
- 5-10-Methylenetetrahydrofolate + dUMP → dTMP + Dihydrofolate in the cytosol. 5,10-Methylenetetrahydrofolate:dUMP C-methyltransferase (EC 2.1.1.45), encoded by JK_RS02280.
- H2O + dTMP → Phosphate + Thymidine in the cytosol. Thymidylate 5'-phosphohydrolase (EC 3.1.3.35, 3.1.3.5), encoded by JK_RS05395.
- ATP + H+ + dTMP ⇌ ADP + dTDP in the cytosol. ATP:dTMP phosphotransferase (EC 2.7.4.12, 2.7.4.13, 2.7.4.9), encoded by JK_RS08350.
- ATP + dTDP ⇌ ADP + TTP in the cytosol. ATP:dTDP phosphotransferase (EC 2.7.4.6), encoded by JK_RS02910.